testExtractMetModel (opencobra/cobratoolbox): genome-scale metabolic model of Homo sapiens
File testExtractMetModel.mat in the GitHub repository opencobra/cobratoolbox.

The model has 565 reactions, 886 metabolites and 407 genes. Metabolites by compartment: cytosol 433, mitochondrion 149, extracellular space 86, endoplasmic reticulum 65, peroxisome 59, nucleus 47, lysosome 36, Golgi apparatus 11.

Subsystems (reactions, genes):
- Transport, extracellular: 88, 42
- Fatty acid oxidation: 75, 16
- Nucleotide interconversion: 69, 47
- Exchange/demand reaction: 49, 18
- Inositol phosphate metabolism: 30, 23
- Folate metabolism: 23, 5
- Transport, peroxisomal: 21, 3
- Eicosanoid metabolism: 17, 6
- Bile acid synthesis: 15, 4
- Phosphatidylinositol phosphate metabolism: 15, 15
- Transport, mitochondrial: 14, 6
- Unassigned: 13, 6
- Fructose and mannose metabolism: 10, 11
- NAD metabolism: 10, 6
- CoA synthesis: 9, 6
- Glycerophospholipid metabolism: 8, 26
- Glycolysis/gluconeogenesis: 6, 16
- Pentose phosphate pathway: 6, 5
- Purine synthesis: 5, 3
- Propanoate metabolism: 4, 4
- Aminosugar metabolism: 4, 7
- Selenoamino acid metabolism: 4, 7
- Transport, endoplasmic reticular: 4, 1
- Pyrimidine synthesis: 4, 7
- Urea cycle: 4, 7
- Cholesterol metabolism: 4, 4
- Glutathione metabolism: 4, 4
- Purine catabolism: 4, 1
- Sphingolipid metabolism: 3, 3
- Valine, leucine, and isoleucine metabolism: 3, 4
- Vitamin B6 metabolism: 3, 1
- Squalene and cholesterol synthesis: 3, 3
- Citric acid cycle: 2, 3
- Alanine and aspartate metabolism: 2, 2
- Biotin metabolism: 2, 1
- Glutamate metabolism: 2, 3
- Vitamin B2 metabolism: 2, 2
- Galactose metabolism: 2, 3
- Glyoxylate and dicarboxylate metabolism: 2, 1
- C5-branched dibasic acid metabolism: 2, 2
- Thiamine metabolism: 2, 1
- CoA catabolism: 2, 4
- Transport, lysosomal: 1, 22
- Oxidative phosphorylation: 1, 18
- Transport, nuclear: 1, 0
- Vitamin B12 metabolism: 1, 1
- Transport, golgi apparatus: 1, 1
- Ubiquinone synthesis: 1, 0
- Methionine and cysteine metabolism: 1, 3
- Phenylalanine metabolism: 1, 0
- Pyruvate metabolism: 1, 1
- Alkaloid synthesis: 1, 0
- Vitamin A metabolism: 1, 0
- beta-Alanine metabolism: 1, 1
- Pyrimidine catabolism: 1, 1
- Lipoate metabolism: 1, 0